ATP-driven transport in an organism or community that the file does not name
Subsystem of SRR9274745.asm1 (Gibbons-Lab/2021_microbiome_course_data), a genome-scale metabolic model of an organism or community that the file does not name. It holds 12 reactions and 14 genes.
The model file names no subsystems; reactions are grouped by the subsystem or pathway that their identifiers have in BiGG, VMH, KEGG or MetaCyc, so a group may be only a fragment of its pathway.

1. L-arginine transport via ABC system (ARGabc), EC 3.6.3.21
   L-Arginine [extracellular space] + ATP [cytosol] + H2O [cytosol] → ADP [cytosol] + L-Arginine [cytosol] + H+ [cytosol] + Phosphate [cytosol]
   Genes: k141_32_5 or k141_33_17 or k141_7_54 or (k141_32_6 and k141_33_17) or (k141_32_6 and k141_33_16 and k141_33_17)
   Rhea 29879, 29880; MetaNetX MNXR95952

2. L-asparagine transport via ABC system (ASNabc)
   L-Asparagine [extracellular space] + ATP [cytosol] + H2O [cytosol] → ADP [cytosol] + L-Asparagine [cytosol] + H+ [cytosol] + Phosphate [cytosol]
   Genes: k141_32_5 or k141_33_17 or k141_7_54
   MetaNetX MNXR96065

3. Glycine transport via ABC system (GLYabc)
   ATP [cytosol] + Glycine [extracellular space] + H2O [cytosol] → ADP [cytosol] + Glycine [cytosol] + H+ [cytosol] + Phosphate [cytosol]
   Genes: k141_32_5 or k141_33_17 or k141_7_54
   MetaNetX MNXR100367

4. L-lysine transport via ABC system (LYSabc), EC 3.6.3.21
   ATP [cytosol] + H2O [cytosol] + L-Lysine [extracellular space] → ADP [cytosol] + H+ [cytosol] + L-Lysine [cytosol] + Phosphate [cytosol]
   Genes: k141_32_5 or k141_33_17 or k141_7_51 or k141_7_54
   Rhea 29887, 29888; MetaNetX MNXR101265

5. NAabc
   ATP [cytosol] + H2O [cytosol] + Sodium [extracellular space] → ADP [cytosol] + H+ [cytosol] + Sodium [cytosol] + Phosphate [cytosol]
   Genes: k141_12_65 or k141_18_6

6. NO3abc
   ATP [cytosol] + H2O [cytosol] + Nitrate [extracellular space] → ADP [cytosol] + H+ [cytosol] + Nitrate [cytosol] + Phosphate [cytosol]
   Genes: k141_7_27

7. PHEabc
   ATP [cytosol] + H2O [cytosol] + L-Phenylalanine [extracellular space] → ADP [cytosol] + H+ [cytosol] + L-Phenylalanine [cytosol] + Phosphate [cytosol]
   Genes: k141_32_5 or k141_33_17 or k141_7_54

8. Raffinose transport via ABC system (import) (RAFFabc)
   ATP [cytosol] + H2O [cytosol] + Raffinose [extracellular space] → ADP [cytosol] + H+ [cytosol] + Phosphate [cytosol] + Raffinose [cytosol]
   Genes: k141_18_44
   MetaNetX MNXR103417

9. L-serine transport via ABC system (SERabc)
   ATP [cytosol] + H2O [cytosol] + L-Serine [extracellular space] → ADP [cytosol] + H+ [cytosol] + Phosphate [cytosol] + L-Serine [cytosol]
   Genes: k141_32_5 or k141_33_17 or k141_7_54
   MetaNetX MNXR104351

10. L-threonine transport via ABC system (THRabc)
   ATP [cytosol] + H2O [cytosol] + L-Threonine [extracellular space] → ADP [cytosol] + H+ [cytosol] + Phosphate [cytosol] + L-Threonine [cytosol]
   Genes: k141_32_5 or k141_33_17 or k141_7_54 or (k141_59_43 and k141_59_44 and k141_59_45 and k141_59_46)
   MetaNetX MNXR104849

11. TRPabc
   ATP [cytosol] + H2O [cytosol] + L-Tryptophan [extracellular space] → ADP [cytosol] + H+ [cytosol] + Phosphate [cytosol] + L-Tryptophan [cytosol]
   Genes: k141_32_5 or k141_33_17 or k141_7_54

12. TYRabc
   ATP [cytosol] + H2O [cytosol] + L-Tyrosine [extracellular space] → ADP [cytosol] + H+ [cytosol] + Phosphate [cytosol] + L-Tyrosine [cytosol]
   Genes: k141_32_5 or k141_33_17 or k141_7_54